Pathway: Fatty acid biosynthesis - Francisella tularensis subsp. tularensis NE061598
KEGG pathway ftr00061
Organism: Francisella tularensis subsp. tularensis NE061598 (Prokaryotes > Bacteria > other Gammaproteobacteria > Francisella)
Projected from a reference pathway through KEGG orthologs, so not all of it need apply to this organism.
Class: Metabolism > Lipid metabolism

Fatty acid biosynthesis, elongation (module M00083, complete in this genome)
Step 1: Acetyl-[acyl-carrier protein] + Malonyl-[acyl-carrier protein] => Acetoacetyl-[acp]. Acetyl-[acyl-carrier protein] + Malonyl-[acyl-carrier protein] <=> Acetoacetyl-[acp] + CO2 + Acyl-carrier protein (R04355, EC 2.3.1.179). Catalysed by 3-oxoacyl-[acyl-carrier-protein] synthase II: NE061598_07635.
Step 2: Acetoacetyl-[acp] <=> (3R)-3-Hydroxybutanoyl-[acyl-carrier protein]. (3R)-3-Hydroxybutanoyl-[acyl-carrier protein] + NADP+ <=> Acetoacetyl-[acp] + NADPH + H+ (R04533, EC 1.1.1.100). Catalysed by 3-oxoacyl-[acyl-carrier protein] reductase: NE061598_05490, NE061598_07625.
Step 3: (3R)-3-Hydroxybutanoyl-[acyl-carrier protein] <=> But-2-enoyl-[acyl-carrier protein]. (3R)-3-Hydroxybutanoyl-[acyl-carrier protein] <=> But-2-enoyl-[acyl-carrier protein] + H2O (R04428, EC 4.2.1.59). Catalysed by 3-hydroxyacyl-[acyl-carrier-protein] dehydratase: NE061598_08805.
Step 4: But-2-enoyl-[acyl-carrier protein] <=> Butyryl-[acp]. Butyryl-[acp] + NAD+ <=> But-2-enoyl-[acyl-carrier protein] + NADH + H+ (R04429, EC 1.3.1.9). Catalysed by enoyl-[acyl-carrier protein] reductase I: NE061598_04500. Alternatively: Butyryl-[acp] + NADP+ <=> But-2-enoyl-[acyl-carrier protein] + NADPH + H+ (R04430, EC 1.3.1.10). Catalysed by enoyl-[acyl-carrier protein] reductase I: NE061598_04500.
Step 5: Butyryl-[acp] + Malonyl-[acyl-carrier protein] => 3-Oxohexanoyl-[acp]. Butyryl-[acp] + Malonyl-[acyl-carrier protein] <=> 3-Oxohexanoyl-[acp] + CO2 + Acyl-carrier protein (R04952, EC 2.3.1.179). Catalysed by 3-oxoacyl-[acyl-carrier-protein] synthase II: NE061598_07635.
Step 6: 3-Oxohexanoyl-[acp] <=> (3R)-3-Hydroxyhexanoyl-[acyl-carrier protein]. (3R)-3-Hydroxyhexanoyl-[acyl-carrier protein] + NADP+ <=> 3-Oxohexanoyl-[acp] + NADPH + H+ (R04953, EC 1.1.1.100). Catalysed by 3-oxoacyl-[acyl-carrier protein] reductase: NE061598_05490, NE061598_07625.
Step 7: (3R)-3-Hydroxyhexanoyl-[acyl-carrier protein] <=> trans-Hex-2-enoyl-[acp]. (3R)-3-Hydroxyhexanoyl-[acyl-carrier protein] <=> trans-Hex-2-enoyl-[acp] + H2O (R04954, EC 4.2.1.59). Catalysed by 3-hydroxyacyl-[acyl-carrier-protein] dehydratase: NE061598_08805.
Step 8: trans-Hex-2-enoyl-[acp] <=> Hexanoyl-[acp]. Hexanoyl-[acp] + NAD+ <=> trans-Hex-2-enoyl-[acp] + NADH + H+ (R04955, EC 1.3.1.9). Catalysed by enoyl-[acyl-carrier protein] reductase I: NE061598_04500. Alternatively: Hexanoyl-[acp] + NADP+ <=> trans-Hex-2-enoyl-[acp] + NADPH + H+ (R04956, EC 1.3.1.10). Catalysed by enoyl-[acyl-carrier protein] reductase I: NE061598_04500.
Step 9: Hexanoyl-[acp] + Malonyl-[acyl-carrier protein] => 3-Oxooctanoyl-[acp]. Hexanoyl-[acp] + Malonyl-[acyl-carrier protein] <=> 3-Oxooctanoyl-[acp] + CO2 + Acyl-carrier protein (R04957, EC 2.3.1.179). Catalysed by 3-oxoacyl-[acyl-carrier-protein] synthase II: NE061598_07635.
Step 10: 3-Oxooctanoyl-[acp] <=> (3R)-3-Hydroxyoctanoyl-[acyl-carrier protein]. (3R)-3-Hydroxyoctanoyl-[acyl-carrier protein] + NADP+ <=> 3-Oxooctanoyl-[acp] + NADPH + H+ (R04536, EC 1.1.1.100). Catalysed by 3-oxoacyl-[acyl-carrier protein] reductase: NE061598_05490, NE061598_07625.
Step 11: (3R)-3-Hydroxyoctanoyl-[acyl-carrier protein] <=> trans-Oct-2-enoyl-[acp]. (3R)-3-Hydroxyoctanoyl-[acyl-carrier protein] <=> trans-Oct-2-enoyl-[acp] + H2O (R04537, EC 4.2.1.59). Catalysed by 3-hydroxyacyl-[acyl-carrier-protein] dehydratase: NE061598_08805.
Step 12: trans-Oct-2-enoyl-[acp] <=> Octanoyl-[acp]. Octanoyl-[acp] + NAD+ <=> trans-Oct-2-enoyl-[acp] + NADH + H+ (R04958, EC 1.3.1.9). Catalysed by enoyl-[acyl-carrier protein] reductase I: NE061598_04500. Alternatively: Octanoyl-[acp] + NADP+ <=> trans-Oct-2-enoyl-[acp] + NADPH + H+ (R04959, EC 1.3.1.10). Catalysed by enoyl-[acyl-carrier protein] reductase I: NE061598_04500.
Step 13: Octanoyl-[acp] + Malonyl-[acyl-carrier protein] => 3-Oxodecanoyl-[acp]. Octanoyl-[acp] + Malonyl-[acyl-carrier protein] <=> 3-Oxodecanoyl-[acp] + CO2 + Acyl-carrier protein (R04960, EC 2.3.1.179). Catalysed by 3-oxoacyl-[acyl-carrier-protein] synthase II: NE061598_07635.
Step 14: 3-Oxodecanoyl-[acp] <=> (3R)-3-Hydroxydecanoyl-[acyl-carrier protein]. (3R)-3-Hydroxydecanoyl-[acyl-carrier protein] + NADP+ <=> 3-Oxodecanoyl-[acp] + NADPH (R04534, EC 1.1.1.100). Catalysed by 3-oxoacyl-[acyl-carrier protein] reductase: NE061598_05490, NE061598_07625.
Step 15: (3R)-3-Hydroxydecanoyl-[acyl-carrier protein] <=> trans-Dec-2-enoyl-[acp]. (3R)-3-Hydroxydecanoyl-[acyl-carrier protein] <=> trans-Dec-2-enoyl-[acp] + H2O (R04535, EC 4.2.1.59). Catalysed by 3-hydroxyacyl-[acyl-carrier-protein] dehydratase: NE061598_08805.
Step 16: trans-Dec-2-enoyl-[acp] <=> Decanoyl-[acp]. Decanoyl-[acp] + NAD+ <=> trans-Dec-2-enoyl-[acp] + NADH + H+ (R04961, EC 1.3.1.9). Catalysed by enoyl-[acyl-carrier protein] reductase I: NE061598_04500. Alternatively: Decanoyl-[acp] + NADP+ <=> trans-Dec-2-enoyl-[acp] + NADPH + H+ (R04962, EC 1.3.1.10). Catalysed by enoyl-[acyl-carrier protein] reductase I: NE061598_04500.
Step 17: Decanoyl-[acp] + Malonyl-[acyl-carrier protein] => 3-Oxododecanoyl-[acp]. Decanoyl-[acp] + Malonyl-[acyl-carrier protein] <=> 3-Oxododecanoyl-[acp] + CO2 + Acyl-carrier protein (R04963, EC 2.3.1.179). Catalysed by 3-oxoacyl-[acyl-carrier-protein] synthase II: NE061598_07635.
Step 18: 3-Oxododecanoyl-[acp] <=> (3R)-3-Hydroxydodecanoyl-[acyl-carrier protein]. (3R)-3-Hydroxydodecanoyl-[acyl-carrier protein] + NADP+ <=> 3-Oxododecanoyl-[acp] + NADPH + H+ (R04964, EC 1.1.1.100). Catalysed by 3-oxoacyl-[acyl-carrier protein] reductase: NE061598_05490, NE061598_07625.
Step 19: (3R)-3-Hydroxydodecanoyl-[acyl-carrier protein] <=> trans-Dodec-2-enoyl-[acp]. (3R)-3-Hydroxydodecanoyl-[acyl-carrier protein] <=> trans-Dodec-2-enoyl-[acp] + H2O (R04965, EC 4.2.1.59). Catalysed by 3-hydroxyacyl-[acyl-carrier-protein] dehydratase: NE061598_08805.
Step 20: trans-Dodec-2-enoyl-[acp] <=> Dodecanoyl-[acyl-carrier protein]. Dodecanoyl-[acyl-carrier protein] + NAD+ <=> trans-Dodec-2-enoyl-[acp] + NADH + H+ (R04724, EC 1.3.1.9). Catalysed by enoyl-[acyl-carrier protein] reductase I: NE061598_04500. Alternatively: Dodecanoyl-[acyl-carrier protein] + NADP+ <=> trans-Dodec-2-enoyl-[acp] + NADPH + H+ (R04725, EC 1.3.1.10). Catalysed by enoyl-[acyl-carrier protein] reductase I: NE061598_04500.
Step 21: Dodecanoyl-[acyl-carrier protein] + Malonyl-[acyl-carrier protein] => 3-Oxotetradecanoyl-[acp]. Dodecanoyl-[acyl-carrier protein] + Malonyl-[acyl-carrier protein] <=> 3-Oxotetradecanoyl-[acp] + CO2 + Acyl-carrier protein (R04726, EC 2.3.1.179). Catalysed by 3-oxoacyl-[acyl-carrier-protein] synthase II: NE061598_07635.
Step 22: 3-Oxotetradecanoyl-[acp] <=> (3R)-3-Hydroxytetradecanoyl-[acyl-carrier protein]. (3R)-3-Hydroxytetradecanoyl-[acyl-carrier protein] + NADP+ <=> 3-Oxotetradecanoyl-[acp] + NADPH + H+ (R04566, EC 1.1.1.100). Catalysed by 3-oxoacyl-[acyl-carrier protein] reductase: NE061598_05490, NE061598_07625.
Step 23: (3R)-3-Hydroxytetradecanoyl-[acyl-carrier protein] <=> trans-Tetradec-2-enoyl-[acp]. (3R)-3-Hydroxytetradecanoyl-[acyl-carrier protein] <=> trans-Tetradec-2-enoyl-[acp] + H2O (R04568, EC 4.2.1.59). Catalysed by 3-hydroxyacyl-[acyl-carrier-protein] dehydratase: NE061598_08805.
Step 24: trans-Tetradec-2-enoyl-[acp] <=> Tetradecanoyl-[acp]. Tetradecanoyl-[acp] + NAD+ <=> trans-Tetradec-2-enoyl-[acp] + NADH + H+ (R04966, EC 1.3.1.9). Catalysed by enoyl-[acyl-carrier protein] reductase I: NE061598_04500. Alternatively: Tetradecanoyl-[acp] + NADP+ <=> trans-Tetradec-2-enoyl-[acp] + NADPH + H+ (R04967, EC 1.3.1.10). Catalysed by enoyl-[acyl-carrier protein] reductase I: NE061598_04500.
Step 25: Tetradecanoyl-[acp] + Malonyl-[acyl-carrier protein] => 3-Oxohexadecanoyl-[acp]. Tetradecanoyl-[acp] + Malonyl-[acyl-carrier protein] <=> 3-Oxohexadecanoyl-[acp] + CO2 + Acyl-carrier protein (R04968, EC 2.3.1.179). Catalysed by 3-oxoacyl-[acyl-carrier-protein] synthase II: NE061598_07635.
Step 26: 3-Oxohexadecanoyl-[acp] <=> (3R)-3-Hydroxypalmitoyl-[acyl-carrier protein]. (3R)-3-Hydroxypalmitoyl-[acyl-carrier protein] + NADP+ <=> 3-Oxohexadecanoyl-[acp] + NADPH + H+ (R04543, EC 1.1.1.100). Catalysed by 3-oxoacyl-[acyl-carrier protein] reductase: NE061598_05490, NE061598_07625.
Step 27: (3R)-3-Hydroxypalmitoyl-[acyl-carrier protein] <=> trans-Hexadec-2-enoyl-[acp]. (3R)-3-Hydroxypalmitoyl-[acyl-carrier protein] <=> trans-Hexadec-2-enoyl-[acp] + H2O (R04544, EC 4.2.1.59). Catalysed by 3-hydroxyacyl-[acyl-carrier-protein] dehydratase: NE061598_08805.
Step 28: trans-Hexadec-2-enoyl-[acp] <=> Hexadecanoyl-[acp]. Hexadecanoyl-[acp] + NAD+ <=> trans-Hexadec-2-enoyl-[acp] + NADH + H+ (R04969, EC 1.3.1.9). Catalysed by enoyl-[acyl-carrier protein] reductase I: NE061598_04500. Alternatively: Hexadecanoyl-[acp] + NADP+ <=> trans-Hexadec-2-enoyl-[acp] + NADPH + H+ (R04970, EC 1.3.1.10). Catalysed by enoyl-[acyl-carrier protein] reductase I: NE061598_04500.

Fatty acid biosynthesis, initiation (module M00082, complete in this genome)
Step 1: Acetyl-CoA <=> Malonyl-CoA. ATP + Acetyl-CoA + HCO3- <=> ADP + Orthophosphate + Malonyl-CoA (R00742, EC 6.4.1.2). Catalysed by acetyl-CoA carboxylase, biotin carboxylase subunit: NE061598_02640; acetyl-CoA carboxylase carboxyl transferase subunit alpha: NE061598_08380; acetyl-CoA carboxylase carboxyl transferase subunit beta: NE061598_02005; acetyl-CoA carboxylase biotin carboxyl carrier protein: NE061598_02635.
Step 2: Malonyl-CoA => Malonyl-[acyl-carrier protein]. Malonyl-CoA + Acyl-carrier protein <=> CoA + Malonyl-[acyl-carrier protein] (R01626, EC 2.3.1.39). Catalysed by [acyl-carrier-protein] S-malonyltransferase: NE061598_07620.
Step 3: From the substrate of step 1: Acetyl-CoA => Acetyl-[acyl-carrier protein]. Reaction R01624. No gene is listed for this step.
Step 4: Acetyl-[acyl-carrier protein] + Malonyl-[acyl-carrier protein] => Acetoacetyl-[acp]. Reaction R04355 (NE061598_07635), as in step 1 of module M00083.
* Alternative to steps 3-4: Acetyl-CoA + Malonyl-[acyl-carrier protein] => Acetoacetyl-[acp]. Acetyl-CoA + Malonyl-[acyl-carrier protein] <=> Acetoacetyl-[acp] + CoA + CO2 (R10707, EC 2.3.1.180). Catalysed by 3-oxoacyl-[acyl-carrier-protein] synthase III: NE061598_07615.

Further reactions
* Hexadecanoic acid => Palmitoyl-CoA. ATP + Hexadecanoic acid + CoA <=> AMP + Palmitoyl-CoA + Diphosphate (R01280, EC 6.2.1.3). Catalysed by long-chain-fatty-acid---CoA ligase: NE061598_07245, NE061598_08545.
* Acyl-[acyl-carrier protein] + Malonyl-[acyl-carrier protein] => 3-Oxoacyl-[acyl-carrier protein]. Acyl-[acyl-carrier protein] + Malonyl-[acyl-carrier protein] <=> 3-Oxoacyl-[acyl-carrier protein] + CO2 + Acyl-carrier protein (R02768, EC 2.3.1.179). Catalysed by 3-oxoacyl-[acyl-carrier-protein] synthase II: NE061598_07635.
* 3-Oxoacyl-[acyl-carrier protein] <=> (3R)-3-Hydroxyacyl-[acyl-carrier protein]. (3R)-3-Hydroxyacyl-[acyl-carrier protein] + NADP+ <=> 3-Oxoacyl-[acyl-carrier protein] + NADPH + H+ (R02767, EC 1.1.1.100). Catalysed by 3-oxoacyl-[acyl-carrier protein] reductase: NE061598_05490, NE061598_07625.
* (3R)-3-Hydroxyacyl-[acyl-carrier protein] <=> trans-2,3-Dehydroacyl-[acyl-carrier protein]. (3R)-3-Hydroxyacyl-[acyl-carrier protein] <=> trans-2,3-Dehydroacyl-[acyl-carrier protein] + H2O (R10208, EC 4.2.1.59). Catalysed by 3-hydroxyacyl-[acyl-carrier-protein] dehydratase: NE061598_08805.
* trans-2,3-Dehydroacyl-[acyl-carrier protein] <=> Acyl-[acyl-carrier protein]. Acyl-[acyl-carrier protein] + NAD+ <=> trans-2,3-Dehydroacyl-[acyl-carrier protein] + NADH + H+ (R01403, EC 1.3.1.9). Catalysed by enoyl-[acyl-carrier protein] reductase I: NE061598_04500.
* trans-2,3-Dehydroacyl-[acyl-carrier protein] <=> Acyl-[acyl-carrier protein]. Acyl-[acyl-carrier protein] + NADP+ <=> trans-2,3-Dehydroacyl-[acyl-carrier protein] + NADPH + H+ (R01404, EC 1.3.1.10). Catalysed by enoyl-[acyl-carrier protein] reductase I: NE061598_04500.
* Hexadecanoyl-[acp] + Malonyl-[acyl-carrier protein] => 3-Oxostearoyl-[acp]. Hexadecanoyl-[acp] + Malonyl-[acyl-carrier protein] <=> 3-Oxostearoyl-[acp] + Acyl-carrier protein + CO2 (R07762, EC 2.3.1.179). Catalysed by 3-oxoacyl-[acyl-carrier-protein] synthase II: NE061598_07635.
* 3-Oxostearoyl-[acp] <=> (3R)-3-Hydroxyoctadecanoyl-[acyl-carrier protein]. 3-Oxostearoyl-[acp] + NADPH + H+ <=> (3R)-3-Hydroxyoctadecanoyl-[acyl-carrier protein] + NADP+ (R07763, EC 1.1.1.100). Catalysed by 3-oxoacyl-[acyl-carrier protein] reductase: NE061598_05490, NE061598_07625.
* (3R)-3-Hydroxyoctadecanoyl-[acyl-carrier protein] <=> (2E)-Octadecenoyl-[acp]. (3R)-3-Hydroxyoctadecanoyl-[acyl-carrier protein] <=> (2E)-Octadecenoyl-[acp] + H2O (R07764, EC 2.3.1.-, 4.2.1.-). Catalysed by 3-hydroxyacyl-[acyl-carrier-protein] dehydratase: NE061598_08805.
* (2E)-Octadecenoyl-[acp] <=> Octadecanoyl-[acyl-carrier protein]. (2E)-Octadecenoyl-[acp] + NADH + H+ <=> Octadecanoyl-[acyl-carrier protein] + NAD+ (R07765, EC 1.3.1.9). Catalysed by enoyl-[acyl-carrier protein] reductase I: NE061598_04500.
* Long-chain fatty acid => Long-chain acyl-CoA. ATP + Long-chain fatty acid + CoA <=> AMP + Diphosphate + Long-chain acyl-CoA (R00390, EC 6.2.1.3). Catalysed by long-chain-fatty-acid---CoA ligase: NE061598_07245, NE061598_08545.

Other genes on the map
* NE061598_07630: acyl carrier protein [K02078]

Compounds on the reference map, across all species
Acetyl-CoA; Malonyl-CoA; Palmitoyl-CoA; Acyl-[acyl-carrier protein]; Acyl-carrier protein; Hexadecanoic acid; Malonate; Long-chain fatty acid; 3-Oxoacyl-[acyl-carrier protein]; trans-2,3-Dehydroacyl-[acyl-carrier protein]; (9Z)-Octadecenoic acid; Oleoyl-[acyl-carrier protein]; Malonyl-[acyl-carrier protein]; (3R)-3-Hydroxyacyl-[acyl-carrier protein]; Octadecanoic acid; Decanoic acid; Dodecanoic acid; Long-chain acyl-CoA; Acetyl-[acyl-carrier protein]; Octadecanoyl-[acyl-carrier protein]; cis-Dec-3-enoyl-[acp]; But-2-enoyl-[acyl-carrier protein]; (3R)-3-Hydroxybutanoyl-[acyl-carrier protein]; (3R)-3-Hydroxydecanoyl-[acyl-carrier protein]; (3R)-3-Hydroxyoctanoyl-[acyl-carrier protein]; (3R)-3-Hydroxypalmitoyl-[acyl-carrier protein]; (3R)-3-Hydroxytetradecanoyl-[acyl-carrier protein]; Dodecanoyl-[acyl-carrier protein]; Acetoacetyl-[acp]; Butyryl-[acp]; 3-Oxohexanoyl-[acp]; (3R)-3-Hydroxyhexanoyl-[acyl-carrier protein]; trans-Hex-2-enoyl-[acp]; Hexanoyl-[acp]; 3-Oxooctanoyl-[acp]; trans-Oct-2-enoyl-[acp]; Octanoyl-[acp]; 3-Oxodecanoyl-[acp]; trans-Dec-2-enoyl-[acp]; Decanoyl-[acp]; 3-Oxododecanoyl-[acp]; (3R)-3-Hydroxydodecanoyl-[acyl-carrier protein]; trans-Dodec-2-enoyl-[acp]; 3-Oxotetradecanoyl-[acp]; trans-Tetradec-2-enoyl-[acp]; Tetradecanoyl-[acp]; 3-Oxohexadecanoyl-[acp]; trans-Hexadec-2-enoyl-[acp]; Hexadecanoyl-[acp]; Octanoic acid; Tetradecanoic acid; (9Z)-Hexadecenoic acid; 3-Oxostearoyl-[acp]; (3R)-3-Hydroxyoctadecanoyl-[acyl-carrier protein]; (2E)-Octadecenoyl-[acp]; Hexadecenoyl-[acyl-carrier protein]; Long-chain acyl-[acyl-carrier protein]; n-7 Unsaturated acyl-[acyl-carrier protein]

Modules complete in this genome
* beta-Oxidation, acyl-CoA synthesis (M00086)
* Fatty acid biosynthesis, initiation (M00082)
* Fatty acid biosynthesis, elongation (M00083)

Related pathways
* Citrate cycle (TCA cycle); Fatty acid degradation; beta-Alanine metabolism; Glycerolipid metabolism; Glycerophospholipid metabolism; Pyruvate metabolism; Lipoic acid metabolism
